Protein Acetylation and Deacetylation in Bacteria|Methylcitrate cycle|Ketoisovalerate oxidoreductase|Pyruvate metabolism II: acetyl-CoA, acetogenesis from pyruvate in an organism or community that the file does not name
Subsystem of MEint14260Balanced (celawson87/reverseEcology), a genome-scale metabolic model of an organism or community that the file does not name. It holds 3 reactions and 1 gene.

reaction | equation | compartment | EC | gene rule | PMID
rxn00175: Acetate:CoA ligase (AMP-forming) | CoA + Acetate + H+ + ATP <=> PPi + AMP + Acetyl-CoA | cytoplasm | 6.2.1.1 | kb|g.236131.CDS.272 | -
rxn00986: Propanoate:CoA ligase (AMP-forming) | H+ + ATP + Propionate => PPi + Propionyladenylate | cytoplasm | 6.2.1.1, 6.2.1.17 | kb|g.236131.CDS.272 | -
rxn00675: Propinol adenylate:CoA ligase (AMP-forming) | CoA + Propionyladenylate => AMP + Propionyl-CoA | cytoplasm | 6.2.1.1, 6.2.1.17 | kb|g.236131.CDS.272 | -